One subsystem of 1262993.0 (lanl/friendlyNets), a genome-scale metabolic model of Firmicutes bacterium CAG:791: 3 reactions and 3 genes.
The model file names no subsystems; reactions are grouped by the subsystem or pathway that their identifiers have in BiGG, VMH, KEGG or MetaCyc, so a group may be only a fragment of its pathway.

reaction | equation | compartment | EC | gene rule | PMID
alanine racemase | L-Alanine <=> D-Alanine | cytosol | 5.1.1.1 | CCX64423.1 | -
D-Alanine:2-oxoglutarate aminotransferase | D-Alanine + 2-Oxoglutarate <=> D-Glutamate + Pyruvate | cytosol | 2.6.1.21 | CCX64432.1 | -
D-AlanineD-Alanine ligase (ADP-forming) | ATP + 2 D-Alanine => ADP + Phosphate + H+ + Ala-Ala | cytosol | 6.3.2.4 | CCX66460.1 | -

Genes: CCX64432.1, CCX64423.1, CCX66460.1

Subsystem: D-Alanine metabolism